Lactobacillus salivarius cp400 (Tjmoutinho/Lactobacillus): Pyrimidine metabolism
Organism: Ligilactobacillus salivarius cp400
39 reactions and 35 genes.
The model file names no subsystems; reactions are grouped by the subsystem or pathway that their identifiers have in BiGG, VMH, KEGG or MetaCyc, so a group may be only a fragment of its pathway.

reaction | equation | compartment | EC | gene rule | PMID
rxn00364_c: ATP:CMP phosphotransferase | ATP + CMP + H+ <-> ADP + CDP | cytosol | 2.7.4.14, 2.7.4.25 | 1273133_._3_._peg_._1450 | -
rxn06076_c: 2'-Deoxycytidine diphosphate:oxidized-thioredoxin 2'-oxidoreductase | CDP + trdrd -> H2O + dCDP + trdox | cytosol | 1.17.4.1 | 1273133_._3_._peg_._1873 and 1273133_._3_._peg_._1874 and 1273133_._3_._peg_._1875 | -
rxn01673_c: ATP:dCDP phosphotransferase | ATP + dCDP <-> ADP + dCTP | cytosol | 2.7.4.6 | 1273133_._3_._peg_._1162 | -
rxn01219_c: ATP:dCMP phosphotransferase | ATP + H+ + dCMP <-> ADP + dCDP | cytosol | 2.7.4.14, 2.7.4.25 | 1273133_._3_._peg_._1450 | -
rxn05289_c: NADPH:oxidized-thioredoxin oxidoreductase | NADPH + H+ + trdox <-> NADP + trdrd | cytosol | 1.6.4.5, 1.8.1.9 | 1273133_._3_._peg_._1205 or 1273133_._3_._peg_._1296 | -
rxn05235_c: 2'-Deoxyuridine 5'-triphosphate:oxydized-thioredoxin 2'-oxidoreductase | CTP + trdrd -> H2O + dCTP + trdox | cytosol | 1.17.4.2 | 1273133_._3_._peg_._1201 | -
rxn05236_c: 2'-Deoxyuridine 5'-triphosphate:oxydized-thioredoxin 2'-oxidoreductase | UTP + trdrd -> H2O + dUTP + trdox | cytosol | 1.17.4.2 | 1273133_._3_._peg_._1201 | -
rxn01678_c: ATP:dUDP phosphotransferase | ATP + dUDP <-> ADP + dUTP | cytosol | 2.7.4.6 | 1273133_._3_._peg_._1162 | -
rxn01519_c: dUTP nucleotidohydrolase | H2O + dUTP -> PPi + 2 H+ + dUMP | cytosol | 3.6.1.19, 3.6.1.23 | 1273133_._3_._peg_._1514 | -
rxn01518_c: ATP:deoxyuridine 5'-phosphotransferase | ATP + Deoxyuridine <-> ADP + H+ + dUMP | cytosol | 2.7.1.21 | 1273133_._3_._peg_._1679 | -
rxn01517_c: ATP:dUMP phosphotransferase | ATP + H+ + dUMP <-> ADP + dUDP | cytosol | 2.7.4.4, 2.7.4.9 | 1273133_._3_._peg_._595 | -
rxn01520_c: 5,10-Methylenetetrahydrofolate:dUMP C-methyltransferase | 5-10-Methylenetetrahydrofolate + dUMP -> dTMP + Dihydrofolate | cytosol | 2.1.1.45 | 1273133_._3_._peg_._1424 | -
rxn01143_c: ATP:thymidine 5'-phosphotransferase | ATP + Thymidine <-> ADP + H+ + dTMP | cytosol | 2.7.1.21 | 1273133_._3_._peg_._1679 | -
rxn01513_c: ATP:dTMP phosphotransferase | ATP + H+ + dTMP <-> ADP + dTDP | cytosol | 2.7.4.12, 2.7.4.13, 2.7.4.9 | 1273133_._3_._peg_._1865 | -
rxn01512_c: ATP:dTDP phosphotransferase | ATP + dTDP <-> ADP + TTP | cytosol | 2.7.4.6 | 1273133_._3_._peg_._1162 | -
rxn06075_c: 2'-Deoxyuridine 5'-diphosphate:oxidized-thioredoxin 2'-oxidoreductase | UDP + trdrd -> H2O + dUDP + trdox | cytosol | 1.17.4.1 | 1273133_._3_._peg_._1873 and 1273133_._3_._peg_._1874 and 1273133_._3_._peg_._1875 | -
rxn00409_c: ATP:CDP phosphotransferase | ATP + CDP <-> ADP + CTP | cytosol | 2.7.4.6 | 1273133_._3_._peg_._1162 | -
rxn00410_c: UTP:ammonia ligase(ADP-forming) | ATP + NH3 + UTP <-> ADP + Phosphate + CTP + 2 H+ | cytosol | 6.3.4.2 | 1273133_._3_._peg_._2002 or (1273133_._3_._peg_._1653 or 1273133_._3_._peg_._898) | -
rxn01217_c: dCMP aminohydrolase | H2O + H+ + dCMP -> NH3 + dUMP | cytosol | 3.5.4.12 | 1273133_._3_._peg_._1050 | -
rxn01362_c: Orotidine-5'-phosphate:diphosphate phospho-alpha-D-ribosyl-transferase | PRPP + Orotate -> PPi + H+ + Orotidylic acid | cytosol | 2.4.2.10 | 1273133_._3_._peg_._551 or 1273133_._3_._peg_._1069 | -
rxn00710_c: orotidine-5'-phosphate carboxy-lyase (UMP-forming) | H+ + Orotidylic acid -> CO2 + UMP | cytosol | 4.1.1.23 | 1273133_._3_._peg_._550 | -
rxn00713_c: GTP:uridine 5'-phosphotransferase | GTP + Uridine <-> GDP + H+ + UMP | cytosol | 2.7.1.48 | 1273133_._3_._peg_._535 | -
rxn00119_c: ATP:UMP phosphotransferase | ATP + H+ + UMP <-> ADP + UDP | cytosol | 2.7.4.14, 2.7.4.22, 2.7.4.4 | 1273133_._3_._peg_._773 or 1273133_._3_._peg_._595 | -
rxn00709_c: ATP:uridine 5'-phosphotransferase | ATP + Uridine <-> ADP + H+ + UMP | cytosol | 2.7.1.48 | 1273133_._3_._peg_._535 | -
rxn00715_c: ITP:uridine 5'-phosphotransferase | ITP + Uridine <-> H+ + IDP + UMP | cytosol | 2.7.1.48 | 1273133_._3_._peg_._535 | -
rxn00707_c: ITP:cytidine 5'-phosphotransferase | ITP + Cytidine <-> CMP + H+ + IDP | cytosol | 2.7.1.48 | 1273133_._3_._peg_._1450 | -
rxn01465_c: (S)-Dihydroorotate amidohydrolase | H2O + S-Dihydroorotate <-> H+ + N-Carbamoyl-L-aspartate | cytosol | 3.5.2.3 | 1273133_._3_._peg_._1798 | -
rxn00369_c: GTP:cytidine 5'-phosphotransferase | GTP + Cytidine <-> GDP + CMP + H+ | cytosol | 2.7.1.-, 2.7.1.48 | 1273133_._3_._peg_._535 | -
rxn00414_c: hydrogen-carbonate:L-glutamine amido-ligase (ADP-forming, carbamate-phosphorylating) | H2O + 2 ATP + L-Glutamine + H2CO3 -> 2 ADP + Phosphate + L-Glutamate + 2 H+ + Carbamoylphosphate | cytosol | 6.3.5.5 | (1273133_._3_._peg_._1796 or 1273133_._3_._peg_._549) and (1273133_._3_._peg_._1797 or 1273133_._3_._peg_._548) | -
rxn01018_c: Carbamoyl-phosphate:L-aspartate carbamoyltransferase | L-Aspartate + Carbamoylphosphate -> Phosphate + H+ + N-Carbamoyl-L-aspartate | cytosol | 2.1.3.2 | 1273133_._3_._peg_._1799 | -
rxn00365_c: ATP:cytidine 5'-phosphotransferase | ATP + Cytidine <-> ADP + CMP + H+ | cytosol | 2.7.1.-, 2.7.1.213, 2.7.1.48 | 1273133_._3_._peg_._535 | -
rxn01800_c: Deoxycytidine aminohydrolase | H2O + H+ + Deoxycytidine -> NH3 + Deoxyuridine | cytosol | 3.5.4.14, 3.5.4.5 | 1273133_._3_._peg_._350 | -
rxn01368_c: Cytidine aminohydrolase | H2O + H+ + Cytidine -> NH3 + Uridine | cytosol | 3.5.4.5 | 1273133_._3_._peg_._350 | -
rxn01366_c: Uridine:phosphate alpha-D-ribosyltransferase | Phosphate + Uridine <-> Uracil + Ribose 1-phosphate | cytosol | 2.4.2.2, 2.4.2.3 | 1273133_._3_._peg_._878 | -
rxn00776_c: uracil hydro-lyase (adding D-ribose 5-phosphate;pseudouridine-5'-phosphate-forming) | Uracil + ribose-5-phosphate -> H2O + Pseudouridine 5'-phosphate | cytosol | 3.2.-.-, 4.2.1.70 | 1273133_._3_._peg_._422 and 1273133_._3_._peg_._545 and 1273133_._3_._peg_._645 | -
rxn00711_c: UMP:diphosphate phospho-alpha-D-ribosyltransferase | Uracil + PRPP -> PPi + H+ + UMP | cytosol | 2.4.2.9 | 1273133_._3_._peg_._1683 and 1273133_._3_._peg_._546 | -
rxn00117_c: ATP:UDP phosphotransferase | ATP + UDP <-> ADP + UTP | cytosol | 2.7.4.6 | 1273133_._3_._peg_._1162 | -
rxn00412_c: UTP:L-glutamine amido-ligase (ADP-forming) | H2O + ATP + L-Glutamine + UTP -> ADP + Phosphate + L-Glutamate + CTP + 2 H+ | cytosol | 6.3.4.2 | 1273133_._3_._peg_._2002 or (1273133_._3_._peg_._1653 or 1273133_._3_._peg_._898) | -
rxn00368_c: UTP:cytidine 5'-phosphotransferase | UTP + Cytidine <-> UDP + CMP + H+ | cytosol | 2.7.1.48 | 1273133_._3_._peg_._535 | -